46256.0 (lanl/friendlyNets): genome-scale metabolic model of Weissella hellenica
File 46256.0.xml in the GitHub repository lanl/friendlyNets.

The model has 840 reactions, 819 metabolites and 558 genes. Metabolites by compartment: cytosol 735, extracellular space 84.
The model file names no subsystems; reactions are grouped by the subsystem or pathway that their identifiers have in BiGG, VMH, KEGG or MetaCyc, so a group may be only a fragment of its pathway.

Subsystems (reactions, genes):
- Reactions with no subsystem: 165, 182
- Transport: 96, 100
- Exchange and demand reactions: 87, 0
- Purine metabolism: 58, 50
- Pyrimidine metabolism: 54, 33
- Fatty acid biosynthesis: 26, 10
- Glycolysis / Gluconeogenesis: 16, 22
- Porphyrin and chlorophyll metabolism: 15, 1
- Galactose metabolism: 14, 14
- Lysine biosynthesis: 13, 7
- Glycine, serine and threonine metabolism: 12, 12
- Ubiquinone and other terpenoid-quinone biosynthesis: 12, 9
- Pantothenate and CoA biosynthesis: 11, 5
- Pentose phosphate pathway: 11, 14
- Amino sugar and nucleotide sugar metabolism: 11, 8
- Cysteine and methionine metabolism: 10, 10
- Phenylalanine, tyrosine and tryptophan biosynthesis: 10, 7
- Arginine and proline metabolism: 9, 7
- Nicotinate and nicotinamide metabolism: 9, 9
- Terpenoid backbone biosynthesis: 9, 7
- Alanine, aspartate and glutamate metabolism: 9, 12
- Peptidoglycan biosynthesis: 8, 5
- Pentose and glucuronate interconversions: 8, 10
- One carbon pool by folate: 8, 6
- Thiamine metabolism: 7, 5
- Glyoxylate and dicarboxylate metabolism: 7, 5
- Pyruvate metabolism: 6, 10
- Glycerophospholipid metabolism: 6, 5
- Folate biosynthesis: 5, 5
- Valine, leucine and isoleucine biosynthesis: 5, 1
- biotin biosynthesis I: 5, 4
- Starch and sucrose metabolism: 4, 3
- Fructose and mannose metabolism: 4, 5
- Valine, leucine and isoleucine degradation: 4, 2
- Biotin metabolism: 4, 1
- Glutathione metabolism: 3, 5
- Glycerolipid metabolism: 3, 7
- Streptomycin biosynthesis: 3, 3
- Phenylalanine metabolism: 3, 9
- Carbon fixation in photosynthetic organisms: 3, 2
- Methane metabolism: 3, 2
- Nitrogen metabolism: 3, 1
- Propanoate metabolism: 3, 6
- Butanoate metabolism: 3, 4
- D-Glutamine and D-glutamate metabolism: 3, 3
- Sulfur metabolism: 3, 2
- ubiquinol-8 biosynthesis (eukaryotic): 3, 0
- L-methionine biosynthesis I: 3, 0
- Benzoate degradation: 2, 2
- superpathway of chorismate metabolism: 2, 1
- Lipopolysaccharide biosynthesis: 2, 3
- Taurine and hypotaurine metabolism: 2, 2
- Inositol phosphate metabolism: 2, 1
- Fatty Acid Degradation: 2, 1
- Citrate cycle (TCA cycle): 2, 1
- Riboflavin metabolism: 2, 1
- Lipoic acid metabolism: 2, 1
- D-Alanine metabolism: 2, 3
- Vitamin B6 metabolism: 2, 1
- thiazole biosynthesis II (aerobic bacteria): 2, 2
- sulfide oxidation III (persulfide dioxygenase): 2, 0
- S-adenosyl-L-methionine cycle I: 1, 1
- superpathway of (Kdo)2-lipid A biosynthesis: 1, 1
- (aminomethyl)phosphonate degradation: 1, 1
- 2-deoxy-D-glucose 6-phosphate degradation: 1, 1
- ketogluconate metabolism: 1, 2
- L-lysine biosynthesis I: 1, 1
- citrate lyase activation: 1, 1
- Synthesis and degradation of ketone bodies: 1, 1
- Carbon fixation pathways in prokaryotes: 1, 1
- Aminoacyl-tRNA biosynthesis: 1, 1
- rubber biosynthesis: 1, 1
- glycerol degradation V: 1, 4
- heterolactic fermentation: 1, 2
- ATP biosynthesis: 1, 8
- superpathway of methylglyoxal degradation: 1, 4
- aerobic respiration I (cytochrome c): 1, 1
- vancomycin resistance I: 1, 1
- ophiobolin F biosynthesis: 1, 1
- phenylmercury acetate degradation: 1, 1
- Fatty acid elongation: 1, 1
- Aminobenzoate degradation: 1, 1
- 9-decynoate biosynthesis: 1, 2
- pentose phosphate pathway (oxidative branch) I: 1, 1
- thiamine diphosphate biosynthesis I (E. coli): 1, 1
- base-degraded thiamine salvage: 1, 1
- pyruvate fermentation to acetate and lactate I: 1, 3
- Lysine degradation: 1, 0
- Tryptophan metabolism: 1, 0
- L-lysine degradation VII: 1, 0
- poly(ribitol phosphate) wall teichoic acid biosynthesis I (B. subtilis): 1, 0
- enterobacterial common antigen biosynthesis: 1, 0
- pyridoxal 5'-phosphate biosynthesis II: 1, 0
- Tyrosine metabolism: 1, 0
- mixed acid fermentation: 1, 0
- L-cysteine degradation II: 1, 0
- sulfur oxidation II (Fe+3-dependent): 1, 0
- glycogen degradation I: 1, 0

Biomass reaction biomass: 0.00719528 Siroheme + 0.00719528 Calomide + 0.0544956 L-Tryptophan + 0.0251172 Phosphatidylglycerol dioctadecanoyl + 0.00719528 Sulfate + 0.0251172 phosphatidylethanolamine dioctadecanoyl + 0.00719528 Fe2+ + 0.193398 L-Arginine + 0.00719528 Heme + 0.0251172 Stearoylcardiolipin (B. subtilis) + 0.00309563 Stearoyllipoteichoic acid (n=24), linked, N-acetyl-D-glucosamine + 0.00309563 tcam + 0.00719528 Ca2+ + 0.00309563 Stearoyllipoteichoic acid (n=24), linked, D-alanine substituted + 0.00719528 5-Methyltetrahydrofolate + 0.0116907 dGTP + 0.00719528 S-Adenosyl-L-methionine + 0.409331 Glycine + 0.176189 L-Phenylalanine + RNA transcription + Protein biosynthesis + 0.161028 L-Proline + 0.00719528 Mn2+ + 0.00719528 Tetrahydrofolate + 0.00719528 FAD + 0.0151845 TTP + 0.0424026 GTP + 0.00309563 glycerol teichoic acid (n=45), linked, unsubstituted + 0.11104 L-Tyrosine + 0.186842 L-Threonine + 0.00309563 Stearoyllipoteichoic acid (n=24), linked, unsubstituted + 0.267561 L-Alanine + 0.0261242 CTP + 0.00309563 Stearoyllipoteichoic acid (n=24), linked, glucose substituted + 0.261005 L-Glutamine + 41.2914 ATP + 0.00719528 NADP + 0.056954 L-Cysteine + 0.00719528 BIOT + 0.00719528 Putrescine + 0.34746 L-Leucine + 0.00719528 UDP-N-acetylglucosamine + 0.00719528 CoA + 0.00719528 ACP + 0.00719528 Spermidine + 0.148326 L-Aspartate + 0.00719528 TPP + 0.00309563 glycerol teichoic acid (n=45), linked, D-ala substituted + 0.00719528 Mg + 0.00309563 Bactoprenyl diphosphate + 0.00719528 NAD + DNA replication + 0.261005 L-Glutamate + 0.00309563 Peptidoglycan polymer (n subunits) + 0.0151845 dATP + 0.00719528 FMN + 0.00719528 K+ + 0.216753 L-Serine + 0.00719528 GSH + 0.00719528 Zn2+ + 0.00719528 Menaquinone 8 + 0.307716 L-Valine + 0.148326 L-Asparagine + 41.257 H+ + 0.0819482 L-Histidine + 0.113498 L-Methionine + 0.00719528 Cl- + 0.0116907 dCTP + 0.00719528 Riboflavin + 0.270429 L-Isoleucine + 0.0282247 UTP + 0.00719528 fe3 + 0.323695 L-Lysine + 0.00719528 10-Formyltetrahydrofolate + 0.00309563 glycerol teichoic acid (n=45), linked, glucose substituted + 0.00719528 Ubiquinone-8 + 0.00719528 Co2+ + 0.00719528 Cu2+ + 0.00719528 Pyridoxal phosphate + 0.00719528 2-Demethylmenaquinone 8 => 0.00719528 Cobinamide + 0.00719528 apo-ACP + 0.00719528 Dimethylbenzimidazole + Biomass + 41.2498 Phosphate + 41.257 ADP + 0.0123825 Peptidoglycan polymer (n-1 subunits) + 45.354 H2O + 0.184897 PPi